2-carboxy-1,4-naphthoquinol biosynthesis in an organism or community that the file does not name
Subsystem of GCA_002925905.1 (dienerlab/2026_strain_course), a genome-scale metabolic model of an organism or community that the file does not name. It holds 9 reactions and 9 genes.

1. Chorismate hydroxymutase (rxn01258_c0), EC 5.4.4.2
   Chorismate <-> Isochorismate  (cytosol)
   Genes: PRDB01000006_1_376 or PRDB01000008_1_156 or PRDB01000009_1_110

2. menaquinone biosynthesis protein-related (rxn04675_c0), EC 2.2.1.9
   H+ + 2-Oxoglutarate + Isochorismate -> CO2 + Pyruvate + SHCHC  (cytosol)
   Genes: PRDB01000009_1_111

3. (1R,6R)-6-hydroxy-2-succinylcyclohexa-2,4-diene-1-carboxylate hydrolyase (2-succinylbenzoate-forming) (rxn02832_c0), EC 4.2.1.113
   SHCHC -> H2O + Succinylbenzoate  (cytosol)
   Genes: PRDB01000009_1_114

4. O-Succinylbenzoate:CoA ligase (AMP-forming) (rxn02831_c0), EC 6.2.1.26
   ATP + CoA + Succinylbenzoate -> PPi + H+ + AMP + Succinylbenzoyl-CoA  (cytosol)
   Genes: PRDB01000009_1_115

5. O-Succinylbenzoyl-CoA 1,4-dihydroxy-2-naphthoate-lyase (rxn02898_c0), EC 4.1.3.36
   Succinylbenzoyl-CoA -> CoA + 1-4-Dihydroxy-2-naphthoate  (cytosol)
   Genes: PRDB01000009_1_113

6. 4-(2-carboxyphenyl)-4-oxobutanoyl-CoA dehydratase (cyclizing) (rxn05024_c0), EC 4.1.3.36
   H+ + Succinylbenzoyl-CoA -> H2O + 1,4-Dihydroxy-2-naphthoyl-CoA  (cytosol)
   Genes: PRDB01000009_1_113

7. 1,4-dihydroxy-2-naphthoyl-CoA hydrolase (rxn05023_c0), EC 3.1.2.28
   H2O + 1,4-Dihydroxy-2-naphthoyl-CoA -> H+ + CoA + 1-4-Dihydroxy-2-naphthoate  (cytosol)
   Genes: PRDB01000002_1_184

8. 2-succinyl-5-enolpyruvyl-6-hydroxy-3-cyclohexene-1-carboxylate synthase (rxn11702_c0), EC 2.2.1.9
   H+ + 2-Oxoglutarate + Isochorismate -> CO2 + 2-Succinyl-5-enolpyruvyl-6-hydroxy-3-cyclohexene-1-carboxylate  (cytosol)
   Genes: PRDB01000009_1_111

9. 2-succinyl-6-hydroxy-2,4-cyclohexadiene-1-carboxylate synthase (rxn11703_c0), EC 4.2.99.20
   2-Succinyl-5-enolpyruvyl-6-hydroxy-3-cyclohexene-1-carboxylate -> Pyruvate + SHCHC  (cytosol)
   Genes: PRDB01000009_1_112